Xylene degradation in Methanococcus aeolicus (strain Nankai-3 / ATCC BAA-1280)
Subsystem of Path2Models BMID000000141902, a genome-scale metabolic model of Methanococcus aeolicus (strain Nankai-3 / ATCC BAA-1280). It holds 1 reaction and 1 gene.
The model assigns no subsystems; reactions are grouped by the KEGG pathway of their KEGG reaction, so a group may be only a fragment of its pathway. Arrows are two-way because the pipeline did not curate directions.

reaction | equation | compartment | EC | gene rule | PMID
acetaldehyde:NAD+ oxidoreductase (CoA-acetylating) | H(+) + NADH(2-) + acetyl-CoA(4-) <=> CoA + acetaldehyde + NAD(+) | intracellular | 1.2.1.10 | MetaCyc_GHVZ_1046_MONOMER | -